AGORA2 Myroides odoratimimus CIP 101113: Pyruvate metabolism
Organism: Myroides odoratimimus CIP 101113
12 reactions and 14 genes.
Reactions are grouped by the subsystem they have in other AGORA2 strains.

reaction | equation | compartment | EC | gene rule | PMID
aldehyde dehydrogenase (aminoacetaldehyde, nad[c]) | Aminoacetaldehyde + H2O + NAD+ <=> Glycine + 2 H+ + NADH | cytoplasm | 1.2.1.3 | HMPREF9715_RS08110 | -
Acetyl-CoA:carbon-dioxide ligase (ADP-forming) | Acetyl-CoA + Carboxybiotin-carboxyl-carrier protein => Holocarboxylase (biotin covalent bound to Lys residue of apoC) + Malonyl-CoA | cytoplasm | 6.4.1.2 | HMPREF9715_RS03710 and HMPREF9715_RS14640 | -
2-Oxogluterate synthase | CO2 + NADH + Succinyl-CoA => 2-Oxoglutarate + CoA + NAD+ | cytoplasm | 1.2.4.2, 1.8.1.4, 2.3.1.61 | HMPREF9715_RS02990 or HMPREF9715_RS09630 or HMPREF9715_RS02995 | -
alcohol dehydrogenase (glycerol) | D-Glyceraldehyde + H+ + NADH <=> Glycerol + NAD+ | cytoplasm | 1.1.1.1 | HMPREF9715_RS07250 or HMPREF9715_RS11945 | -
alcohol dehydrogenase (butanol) | butanol + NAD+ <=> Butanal + H+ + NADH | cytoplasm | 1.1.1.- | unknown gene and HMPREF9715_RS00955 | -
D-Lactate dehydrogenase irreversible | 2 Ferricytochrome c + D-lactate => 2 Ferrocytochrome C + 2 H+ + Pyruvate | cytoplasm | 1.1.2.4, 1.1.2.5 | HMPREF9715_RS02915 | -
D-Lactate Dehydrogenase | D-lactate + NAD+ <=> H+ + NADH + Pyruvate | cytoplasm | 1.1.1.28 | HMPREF9715_RS02915 | -
Lactaldehyde Dehydrogenase | H2O + (S)-lactaldehyde + NAD+ => 2 H+ + L-lactate + NADH | cytoplasm | 1.2.1.22 | HMPREF9715_RS00110 | -
D-lactate dehydrogenase | D-lactate + Ubiquinone-8 => Pyruvate + Ubiquinol-8 | cytoplasm | 1.1.2.4 | HMPREF9715_RS02915 | -
Malic Enzyme (NADP) | L-malate + NADP+ => CO2 + NADPH + Pyruvate | cytoplasm | 1.1.1.40 | HMPREF9715_RS03260 | -
Methylglyoxal Synthase | Dihydroxyacetone phosphate => methylglyoxal + phosphate | cytoplasm | 4.2.3.3 | HMPREF9715_RS07690 | -
Lactoylglutathione Lyase | Reduced glutathione + methylglyoxal => (R)-S-lactoylglutathionate(1-) | cytoplasm | 4.4.1.5 | HMPREF9715_RS15530 | -

Genes: HMPREF9715_RS08110, HMPREF9715_RS03710, HMPREF9715_RS14640, HMPREF9715_RS02990, HMPREF9715_RS09630, HMPREF9715_RS02995, HMPREF9715_RS07250, HMPREF9715_RS11945, HMPREF9715_RS00955, HMPREF9715_RS02915, HMPREF9715_RS00110, HMPREF9715_RS15530, HMPREF9715_RS03260, HMPREF9715_RS07690